One subsystem of Lreu_refined (Lactobacillus_reuteri_MM41A_GEM), a genome-scale metabolic model of Limosilactobacillus reuteri: 6 reactions and 9 genes.
The model file names no subsystems; reactions are grouped by the subsystem or pathway that their identifiers have in BiGG, VMH, KEGG or MetaCyc, so a group may be only a fragment of its pathway.

reaction | equation | compartment | EC | gene rule | PMID
D-serine dehydrogenase | Nicotinamide adenine dinucleotide phosphate + D-Serine <=> 2-Aminomalonate semialdehyde + H+ + Nicotinamide adenine dinucleotide phosphate - reduced | cytosol | - | MBLCLPDI_00742 | -
L-serine dehydrogenase | Nicotinamide adenine dinucleotide phosphate + L-Serine <=> 2-Aminomalonate semialdehyde + H+ + Nicotinamide adenine dinucleotide phosphate - reduced | cytosol | 1.1.1.276 | MBLCLPDI_00742 | -
Glycine hydroxymethyltransferase, reversible | L-Serine + 5,6,7,8-Tetrahydrofolate <=> Glycine + H2O + 5,10-Methylenetetrahydrofolate | cytosol | 2.1.2.1 | MBLCLPDI_00358 or MBLCLPDI_00504 | -
Glycerate kinase | ATP + (R)-Glycerate => D-Glycerate 2-phosphate + ADP + H+ | cytosol | 2.7.1.165, 2.7.1.31 | MBLCLPDI_00704 | -
L-serine deaminase | L-Serine => Ammonium + Pyruvate | cytosol | 4.3.1.15, 4.3.1.17, 4.3.1.19 | (MBLCLPDI_01200 and MBLCLPDI_01201) or (check_rea_notes_for_genes_missing or MBLCLPDI_01200 or MBLCLPDI_01200 or MBLCLPDI_01200 or check_rea_notes_for_genes_missing) | -
L-threonine dehydrogenase | Nicotinamide adenine dinucleotide + L-Threonine => L-2-Amino-3-oxobutanoate + H+ + Nicotinamide adenine dinucleotide - reduced | cytosol | 1.1.1.103 | MBLCLPDI_02022 or MBLCLPDI_00032 | -

Subsystem: Glycine and Serine Metabolism